Path2Models BMID000000141598: Peptidoglycan biosynthesis
Organism: Borrelia burgdorferi (strain ZS7)
14 reactions and 10 genes.
The model assigns no subsystems; reactions are grouped by the KEGG pathway of their KEGG reaction, so a group may be only a fragment of its pathway. Arrows are two-way because the pipeline did not curate directions.

1. UDP-N-acetylmuramoyl-L-alanyl-D-glutamyl-meso-2,6-diaminoheptanedioate:D-alanyl-D-alanine ligase(ADP-forming) (MNXR5251_i), EC 6.3.2.10, 6.3.2.15
   H(+) + UDP-N-acetylmuramoyl-L-alanyl-D-glutamyl-6-carboxy-L-lysyl-D-alanyl-D-alanine + ADP + phosphate <-> UDP-N-acetylmuramoyl-L-alanyl-D-gamma-glutamyl-meso-2,6-diaminoheptanedioate(4-) + ATP + D-alanyl-D-alanine  (intracellular)
   Genes: BbuZS7_0310

2. D-alanine:D-alanine ligase (ADP-forming) (MNXR614_i), EC 6.3.2.4
   H(+) + D-alanyl-D-alanine + ADP + phosphate <-> 2 D-alanine zwitterion + ATP  (intracellular)
   Genes: BbuZS7_0201

3. UDP-N-acetylmuramoyl-L-alanyl-D-glutamyl-L-lysine:alanyl-D-alanine ligase (ADP-forming) (MNXR56012_i), EC 6.3.2.10
   H(+) + ADP + UDP-N-acetyl-alpha-D-muramoyl-L-alanyl-gamma-D-glutamyl-L-lysyl-D-alanyl-D-alanine + phosphate <-> ATP + D-alanyl-D-alanine + UDP-N-acetylmuramoyl-L-alanyl-D-gamma-glutamyl-L-lysine(3-)  (intracellular)
   Genes: BbuZS7_0310

4. UDP-N-acetylmuramoyl-L-alanyl-D-glutamate:(L)-meso-2,6-diaminoheptanedioate gamma-ligase (ADP-forming) (MNXR5186_i), EC 6.3.2.13
   H(+) + UDP-N-acetylmuramoyl-L-alanyl-D-gamma-glutamyl-meso-2,6-diaminoheptanedioate(4-) + ADP + phosphate <-> ATP + meso-2,6-diaminopimelic acid dizwitterion + UDP-N-acetylmuramoyl-L-alanyl-D-glutamate(4-)  (intracellular)
   Genes: BbuZS7_0202

5. UDP-N-acetylmuramoyl-L-alanine:D-glutamate ligase(ADP-forming) (MNXR5205_i), EC 6.3.2.9
   H(+) + ADP + phosphate + UDP-N-acetylmuramoyl-L-alanyl-D-glutamate(4-) <-> UDP-N-acetylmuramoyl-L-alaninate(3-) + ATP + D-glutamate  (intracellular)
   Genes: BbuZS7_0598

6. UDP-N-acetylmuramate:L-alanine ligase (ADP-forming) (MNXR55986_i), EC 6.3.2.8
   H(+) + UDP-N-acetylmuramoyl-L-alaninate(3-) + ADP + phosphate <-> ATP + L-alanine zwitterion + UDP-N-acetyl-alpha-D-muramate  (intracellular)
   Genes: BbuZS7_0847

7. UDP-N-acetylmuramate:NADP+ oxidoreductase (MNXR56251_i), EC 1.1.1.158
   H(+) + NADH(2-) + UDP-N-acetyl-3-O-(1-carboxylatovinyl)-alpha-D-glucosamine <-> UDP-N-acetyl-alpha-D-muramate + NAD(+)  (intracellular)
   Genes: BbuZS7_0612

8. UDP-N-acetylmuramate:NADP+ oxidoreductase (MNXR55988_i), EC 1.1.1.158
   H(+) + UDP-N-acetyl-3-O-(1-carboxylatovinyl)-alpha-D-glucosamine + NADPH <-> NADP(+) + UDP-N-acetyl-alpha-D-muramate  (intracellular)
   Genes: BbuZS7_0612

9. undecaprenyl-diphosphate phosphohydrolase (MNXR56541_i), EC 3.6.1.27
   H2O + Undecaprenyl diphosphate <-> H(+) + ditrans,octacis-undecaprenyl phosphate + phosphate  (intracellular)
   Genes: BbuZS7_0264

10. UDPMurAc(oyl-L-Ala-D-gamma-Glu-L-Lys-D-Ala-D-Ala):undecaprenyl-phosphate phospho-N-acetylmuramoyl-pentapeptide-transferase (MNXR59903_i), EC 2.7.8.13
   undecaprenyldiphosphonato-N-acetylmuramoyl-L-alanyl-D-gamma-glutamyl-L-lysyl-D-alanyl-D-alanine + UMP(2-) <-> UDP-N-acetyl-alpha-D-muramoyl-L-alanyl-gamma-D-glutamyl-L-lysyl-D-alanyl-D-alanine + ditrans,octacis-undecaprenyl phosphate  (intracellular)
   Genes: BbuZS7_0309

11. UDP-N-acetylmuramoyl-L-alanyl-gamma-D-glutamyl-meso-2,6-diaminopimeloyl-D-alanyl-D-alanine:undecaprenyl-phosphate phospho-N-acetylmuramoyl-pentapeptide-transferase (MNXR36199_i), EC 2.7.8.13
   UDP-N-acetylmuramoyl-L-alanyl-D-glutamyl-6-carboxy-L-lysyl-D-alanyl-D-alanine + ditrans,octacis-undecaprenyl phosphate <-> N-acetylmuramoyl-L-alanyl-D-glutamyl-meso-2,6-diaminopimelyl-D-alanyl-D-alanine-diphosphoundecaprenol + UMP(2-)  (intracellular)
   Genes: BbuZS7_0309

12. UDP-N-acetyl-D-glucosamine:undecaprenyl-diphospho-N-acetylmuramoyl-L-alanyl-gamma-D-glutamyl-meso-2,6-diaminopimeloyl-D-alanyl-D-alanine 4-beta-N-acetylglucosaminlytransferase (MNXR55985_i), EC 2.4.1.227
   H(+) + N-acetylmuramoyl-L-alanyl-D-glutamyl-meso-2,6-diaminopimelyl-D-alanyl-D-alanine-diphosphoundecaprenyl-N-acetylglucosamine + UDP <-> N-acetylmuramoyl-L-alanyl-D-glutamyl-meso-2,6-diaminopimelyl-D-alanyl-D-alanine-diphosphoundecaprenol + UDP-N-acetyl-alpha-D-glucosamine(2-)  (intracellular)
   Genes: BbuZS7_0795

13. Phosphoenolpyruvate:UDP-N-acetyl-D-glucosamine 1-carboxyvinyl-transferase (MNXR55980_i), EC 2.5.1.7
   UDP-N-acetyl-alpha-D-glucosamine(2-) + phosphoenolpyruvate <-> UDP-N-acetyl-3-O-(1-carboxylatovinyl)-alpha-D-glucosamine + phosphate  (intracellular)
   Genes: BbuZS7_0484

14. UDP-N-acetyl-D-glucosamine:N-acetyl-alpha-D-muramyl(oyl-L-Ala-gamma-D-Glu-L-Lys-D-Ala-D-Ala)-diphosphoundecaprenol 4-beta-N-acetylglucosaminlytransferase (MNXR55984_i), EC 2.4.1.227
   H(+) + undecaprenyldiphosphonato-N-acetyl-(N-acetylglucosaminyl)muramoyl-L-alanyl-gamma-D-glutamyl-L-lysyl-D-alanyl-D-alanine + UDP <-> undecaprenyldiphosphonato-N-acetylmuramoyl-L-alanyl-D-gamma-glutamyl-L-lysyl-D-alanyl-D-alanine + UDP-N-acetyl-alpha-D-glucosamine(2-)  (intracellular)
   Genes: BbuZS7_0795

Genes: BbuZS7_0310, BbuZS7_0202, BbuZS7_0847, BbuZS7_0598, BbuZS7_0201, BbuZS7_0484, BbuZS7_0612, BbuZS7_0264, BbuZS7_0795, BbuZS7_0309